Pathway: Microbial metabolism in diverse environments - Halobacillus mangrovi (part 1 of 2)
KEGG pathway hmn01120
Organism: Halobacillus mangrovi (Prokaryotes > Bacteria > Bacilli > Halobacillus)
The steps and any description are KEGG's general ones. This genome's genes are matched to them by orthology.
Class: Pathway map

[Ectoine biosynthesis, aspartate => ectoine (module M00033, complete in this genome)]
1. L-Aspartate <=> 4-Phospho-L-aspartate. ATP + L-Aspartate <=> ADP + 4-Phospho-L-aspartate (R00480, EC 2.7.2.4). Catalysed by aspartate kinase: HM131_07095, HM131_09795, HM131_11645.
2. 4-Phospho-L-aspartate <=> L-Aspartate 4-semialdehyde. L-Aspartate 4-semialdehyde + Orthophosphate + NADP+ <=> 4-Phospho-L-aspartate + NADPH + H+ (R02291, EC 1.2.1.11). Catalysed by aspartate-semialdehyde dehydrogenase: HM131_11650.
3. L-Aspartate 4-semialdehyde <=> L-2,4-Diaminobutanoate. L-Glutamate + L-Aspartate 4-semialdehyde <=> 2-Oxoglutarate + L-2,4-Diaminobutanoate (R06977, EC 2.6.1.76). Catalysed by diaminobutyrate-2-oxoglutarate transaminase: HM131_07065, HM131_18505.
4. L-2,4-Diaminobutanoate <=> N(gamma)-Acetyldiaminobutyrate. L-2,4-Diaminobutanoate + Acetyl-CoA <=> N(gamma)-Acetyldiaminobutyrate + CoA (R06978, EC 2.3.1.178). Catalysed by L-2,4-diaminobutyric acid acetyltransferase: HM131_18510.
5. N(gamma)-Acetyldiaminobutyrate <=> Ectoine. N(gamma)-Acetyldiaminobutyrate <=> H2O + Ectoine (R06979, EC 4.2.1.108). Catalysed by L-ectoine synthase: ectC (HM131_18500).

[Formaldehyde assimilation, ribulose monophosphate pathway (module M00345, complete in this genome)]
1. D-Ribulose 5-phosphate + Formaldehyde <=> D-arabino-Hex-3-ulose 6-phosphate (R05338, EC 4.1.2.43). Catalysed by 3-hexulose-6-phosphate synthase: HM131_14425.
2. D-arabino-Hex-3-ulose 6-phosphate <=> D-Fructose 6-phosphate (R05339, EC 5.3.1.27). Catalysed by 6-phospho-3-hexuloisomerase: HM131_01670, HM131_14420.
3. D-Fructose 6-phosphate <=> D-Fructose 1,6-bisphosphate. ATP + D-Fructose 6-phosphate <=> ADP + D-Fructose 1,6-bisphosphate (R00756, EC 2.7.1.11). Catalysed by 6-phosphofructokinase 1: HM131_08175, HM131_18740.
4. D-Fructose 1,6-bisphosphate <=> D-Glyceraldehyde 3-phosphate. D-Fructose 1,6-bisphosphate <=> Glycerone phosphate + D-Glyceraldehyde 3-phosphate (R01068, EC 4.1.2.13). Catalysed by fructose-bisphosphate aldolase, class I: HM131_17735; fructose-bisphosphate aldolase, class II: HM131_04020; fructose-bisphosphate aldolase, class I: HM131_17975.

[Pentose phosphate pathway, non-oxidative phase, fructose-6P => ribose-5P (module M00007, complete in this genome)]
1. D-Fructose 6-phosphate + D-Glyceraldehyde 3-phosphate <=> D-Erythrose 4-phosphate + D-Xylulose 5-phosphate (R01067, EC 2.2.1.1). Catalysed by transketolase: HM131_11430.
2. D-Erythrose 4-phosphate + D-Fructose 6-phosphate <=> Sedoheptulose 7-phosphate + D-Glyceraldehyde 3-phosphate. Sedoheptulose 7-phosphate + D-Glyceraldehyde 3-phosphate <=> D-Erythrose 4-phosphate + D-Fructose 6-phosphate (R08575, EC 2.2.1.2). Catalysed by transaldolase: HM131_04025.
3. Sedoheptulose 7-phosphate + D-Glyceraldehyde 3-phosphate <=> D-Ribose 5-phosphate + D-Xylulose 5-phosphate (R01641, EC 2.2.1.1). Catalysed by transketolase: HM131_11430.
4. D-Xylulose 5-phosphate <=> D-Ribulose 5-phosphate. D-Ribulose 5-phosphate <=> D-Xylulose 5-phosphate (R01529, EC 5.1.3.1). Catalysed by ribulose-phosphate 3-epimerase: HM131_01675, HM131_12030.
5. D-Ribulose 5-phosphate <=> D-Ribose 5-phosphate. Reaction R01056. No gene is listed for this step.

[Assimilatory sulfate reduction, sulfate => H2S (module M00176, complete in this genome)]
1. Sulfate <=> Adenylyl sulfate. ATP + Sulfate <=> Diphosphate + Adenylyl sulfate (R00529, EC 2.7.7.4). Catalysed by sulfate adenylyltransferase: HM131_11330.
2. Adenylyl sulfate <=> 3'-Phosphoadenylyl sulfate. ATP + Adenylyl sulfate <=> ADP + 3'-Phosphoadenylyl sulfate (R00509, EC 2.7.1.25). Catalysed by adenylylsulfate kinase: HM131_11325.
3. 3'-Phosphoadenylyl sulfate <=> Sulfite. Thioredoxin + 3'-Phosphoadenylyl sulfate <=> Thioredoxin disulfide + Sulfite + Adenosine 3',5'-bisphosphate (R02021, EC 1.8.4.8). Catalysed by phosphoadenosine phosphosulfate reductase: HM131_11335.
4. Sulfite <=> Hydrogen sulfide. Hydrogen sulfide + 3 NADP+ + 3 H2O <=> Sulfite + 3 NADPH + 3 H+ (R00858, EC 1.8.1.2). Catalysed by sulfite reductase (NADPH) flavoprotein alpha-component: HM131_11300; sulfite reductase (NADPH) hemoprotein beta-component: HM131_11295.

[Assimilatory nitrate reduction, nitrate => ammonia (module M00531, complete in this genome)]
1. Nitrate <=> Nitrite. Nitrite + Acceptor + H2O <=> Nitrate + Reduced acceptor (R00798, EC 1.7.99.-). Catalysed by assimilatory nitrate reductase catalytic subunit: HM131_07020.
2. Nitrite <=> Ammonia. Ammonia + 3 NAD+ + 2 H2O <=> Nitrite + 3 NADH + 3 H+ (R00787, EC 1.7.1.4). Catalysed by nitrite reductase [NAD(P)H] small subunit: HM131_07030; nitrite reductase [NAD(P)H] large subunit: HM131_07015, HM131_07025. Alternatively: Ammonia + 3 NADP+ + 2 H2O <=> Nitrite + 3 NADPH + 3 H+ (R00789, EC 1.7.1.4). Catalysed by nitrite reductase [NAD(P)H] small subunit: HM131_07030; nitrite reductase [NAD(P)H] large subunit: HM131_07015, HM131_07025.

[Phosphate acetyltransferase-acetate kinase pathway, acetyl-CoA => acetate (module M00579, complete in this genome)]
1. Acetyl-CoA <=> Acetyl phosphate. Acetyl-CoA + Orthophosphate <=> CoA + Acetyl phosphate (R00230, EC 2.3.1.8). Catalysed by phosphate acetyltransferase: HM131_03880; putative phosphotransacetylase: HM131_05480.
2. Acetyl phosphate <=> Acetate. ATP + Acetate <=> ADP + Acetyl phosphate (R00315, EC 2.7.2.1). Catalysed by acetate kinase: HM131_08055.

[CAM (Crassulacean acid metabolism), dark (module M00168, complete in this genome)]
1. Phosphoenolpyruvate + CO2 <=> Oxaloacetate. Orthophosphate + Oxaloacetate <=> H2O + Phosphoenolpyruvate + CO2 (R00345, EC 4.1.1.31). Catalysed by phosphoenolpyruvate carboxylase: HM131_17130.
2. Oxaloacetate <=> (S)-Malate. (S)-Malate + NAD+ <=> Oxaloacetate + NADH + H+ (R00342, EC 1.1.1.37). Catalysed by malate dehydrogenase: HM131_05500, HM131_08205.

[Reductive pentose phosphate cycle (Calvin cycle) (module M00165, partly present)]
1. CO2 + D-Ribulose 1,5-bisphosphate <=> 3-Phospho-D-glycerate. Reaction R00024. No gene is listed for this step.
2. 3-Phospho-D-glycerate <=> 3-Phospho-D-glyceroyl phosphate. ATP + 3-Phospho-D-glycerate <=> ADP + 3-Phospho-D-glyceroyl phosphate (R01512, EC 2.7.2.3). Catalysed by phosphoglycerate kinase: HM131_06915.
3. 3-Phospho-D-glyceroyl phosphate <=> D-Glyceraldehyde 3-phosphate. D-Glyceraldehyde 3-phosphate + Orthophosphate + NAD+ <=> 3-Phospho-D-glyceroyl phosphate + NADH + H+ (R01061, EC 1.2.1.12, 1.2.1.59). Catalysed by glyceraldehyde 3-phosphate dehydrogenase (phosphorylating): HM131_06910; glyceraldehyde-3-phosphate dehydrogenase (NAD(P)+) (phosphorylating): HM131_08255. Alternatively: D-Glyceraldehyde 3-phosphate + Orthophosphate + NADP+ <=> 3-Phospho-D-glyceroyl phosphate + NADPH + H+ (R01063, EC 1.2.1.59). Catalysed by glyceraldehyde-3-phosphate dehydrogenase (NAD(P)+) (phosphorylating): HM131_08255.
4. D-Glyceraldehyde 3-phosphate <=> Glycerone phosphate (R01015, EC 5.3.1.1). Catalysed by triosephosphate isomerase (TIM): HM131_06920.
5. D-Glyceraldehyde 3-phosphate + Glycerone phosphate <=> D-Fructose 1,6-bisphosphate. Reaction R01068 (HM131_17735, HM131_04020, HM131_17975), as in step 4 of module M00345.
6. D-Fructose 1,6-bisphosphate <=> D-Fructose 6-phosphate. D-Fructose 1,6-bisphosphate + H2O <=> D-Fructose 6-phosphate + Orthophosphate (R00762, EC 3.1.3.11). Catalysed by fructose-1,6-bisphosphatase II: HM131_04035; fructose-1,6-bisphosphatase III: HM131_13995.
7. D-Fructose 6-phosphate + D-Glyceraldehyde 3-phosphate <=> D-Erythrose 4-phosphate + D-Xylulose 5-phosphate. Reaction R01067 (HM131_11430), as in step 1 of module M00007.
8. D-Erythrose 4-phosphate + Glycerone phosphate <=> Sedoheptulose 1,7-bisphosphate. Sedoheptulose 1,7-bisphosphate <=> Glycerone phosphate + D-Erythrose 4-phosphate (R01829, EC 4.1.2.13). Catalysed by fructose-bisphosphate aldolase, class I: HM131_17735; fructose-bisphosphate aldolase, class II: HM131_04020; fructose-bisphosphate aldolase, class I: HM131_17975.
9. From the product of step 7: D-Erythrose 4-phosphate + D-Fructose 6-phosphate <=> Sedoheptulose 7-phosphate + D-Glyceraldehyde 3-phosphate. Reaction R08575 (HM131_04025), as in step 2 of module M00007.
10. From the product of step 8: Sedoheptulose 1,7-bisphosphate <=> Sedoheptulose 7-phosphate. Reaction R01845. No gene is listed for this step.
11. Sedoheptulose 7-phosphate + D-Glyceraldehyde 3-phosphate <=> D-Ribose 5-phosphate + D-Xylulose 5-phosphate. Reaction R01641 (HM131_11430), as in step 3 of module M00007.
12. D-Ribose 5-phosphate <=> D-Ribulose 5-phosphate. Reaction R01056. No gene is listed for this step.
13. From the product of step 11: D-Xylulose 5-phosphate <=> D-Ribulose 5-phosphate. Reaction R01529 (HM131_01675, HM131_12030), as in step 4 of module M00007.
14. D-Ribulose 5-phosphate <=> D-Ribulose 1,5-bisphosphate. Reaction R01523. No gene is listed for this step.

[Pentose phosphate pathway (Pentose phosphate cycle) (module M00004, partly present)]
1. beta-D-Glucose 6-phosphate <=> D-Glucono-1,5-lactone 6-phosphate. beta-D-Glucose 6-phosphate + NADP+ <=> D-Glucono-1,5-lactone 6-phosphate + NADPH + H+ (R02736, EC 1.1.1.363, 1.1.1.49). Catalysed by glucose-6-phosphate 1-dehydrogenase: HM131_04890. Alternatively: beta-D-Glucose 6-phosphate + NAD+ <=> D-Glucono-1,5-lactone 6-phosphate + NADH + H+ (R10907, EC 1.1.1.363). Catalysed by glucose-6-phosphate 1-dehydrogenase: HM131_04890.
2. D-Glucono-1,5-lactone 6-phosphate <=> 6-Phospho-D-gluconate. Reaction R02035. No gene is listed for this step.
3. 6-Phospho-D-gluconate <=> D-Ribulose 5-phosphate. 6-Phospho-D-gluconate + NADP+ <=> D-Ribulose 5-phosphate + CO2 + NADPH + H+ (R01528, EC 1.1.1.44). Catalysed by 6-phosphogluconate dehydrogenase: HM131_04885, HM131_14305. Alternatively: 6-Phospho-D-gluconate + NAD+ <=> D-Ribulose 5-phosphate + CO2 + NADH + H+ (R10221, EC 1.1.1.343). Catalysed by 6-phosphogluconate dehydrogenase: HM131_04885, HM131_14305.
4. D-Ribulose 5-phosphate <=> D-Xylulose 5-phosphate. Reaction R01529 (HM131_01675, HM131_12030), as in step 4 of module M00007.
5. From the product of step 3: D-Ribulose 5-phosphate <=> D-Ribose 5-phosphate. Reaction R01056. No gene is listed for this step.
6. D-Ribose 5-phosphate + D-Xylulose 5-phosphate <=> Sedoheptulose 7-phosphate + D-Glyceraldehyde 3-phosphate. Reaction R01641 (HM131_11430), as in step 3 of module M00007.
7. Sedoheptulose 7-phosphate + D-Glyceraldehyde 3-phosphate <=> D-Erythrose 4-phosphate + D-Fructose 6-phosphate. Reaction R08575 (HM131_04025), as in step 2 of module M00007.
8. D-Erythrose 4-phosphate + D-Xylulose 5-phosphate <=> D-Fructose 6-phosphate + D-Glyceraldehyde 3-phosphate. Reaction R01067 (HM131_11430), as in step 1 of module M00007.
9. D-Fructose 6-phosphate <=> alpha-D-Glucose 6-phosphate. alpha-D-Glucose 6-phosphate <=> D-Fructose 6-phosphate (R13199, EC 5.3.1.9). Catalysed by glucose-6-phosphate isomerase: HM131_07600.
10. alpha-D-Glucose 6-phosphate <=> beta-D-Glucose 6-phosphate (R02739, EC 5.3.1.9). Catalysed by glucose-6-phosphate isomerase: HM131_07600.

[Reductive citrate cycle (Arnon-Buchanan cycle) (module M00173, partly present)]
1. Acetyl-CoA <=> Pyruvate. Reaction R01196 or R10866. No gene is listed for this step.
2. Pyruvate <=> Phosphoenolpyruvate. ATP + Pyruvate + Orthophosphate <=> AMP + Phosphoenolpyruvate + Diphosphate (R00206, EC 2.7.9.1). Catalysed by pyruvate, orthophosphate dikinase: HM131_18800.
3. Phosphoenolpyruvate <=> Oxaloacetate. Reaction R00345 (HM131_17130), as in step 1 of module M00168.
  Alternative to steps 2-3: Pyruvate <=> Oxaloacetate. ATP + Pyruvate + HCO3- <=> ADP + Orthophosphate + Oxaloacetate (R00344, EC 6.4.1.1). Catalysed by pyruvate carboxylase: HM131_12470.
4. Oxaloacetate <=> (S)-Malate. Reaction R00342 (HM131_05500, HM131_08205), as in step 2 of module M00168.
5. (S)-Malate <=> Fumarate. (S)-Malate <=> Fumarate + H2O (R01082, EC 4.2.1.2). Catalysed by fumarate hydratase, class II: HM131_15285.
6. Fumarate <=> Succinate. Quinone + Succinate <=> Hydroquinone + Fumarate (R02164, EC 1.3.5.1). Catalysed by succinate dehydrogenase flavoprotein subunit: HM131_08430; succinate dehydrogenase iron-sulfur subunit: HM131_08435; succinate dehydrogenase cytochrome b subunit: HM131_08425.
7. Succinate <=> Succinyl-CoA. ATP + Succinate + CoA <=> ADP + Orthophosphate + Succinyl-CoA (R00405, EC 6.2.1.5). Catalysed by succinyl-CoA synthetase alpha subunit: HM131_11850; succinyl-CoA synthetase beta subunit: HM131_11855.
8. Succinyl-CoA <=> 2-Oxoglutarate. Reaction R01197. No gene is listed for this step.
9. 2-Oxoglutarate <=> Isocitrate. Isocitrate + NADP+ <=> 2-Oxoglutarate + CO2 + NADPH + H+ (R00267, EC 1.1.1.42). Catalysed by isocitrate dehydrogenase: HM131_08200.
10. Isocitrate <=> cis-Aconitate. Isocitrate <=> cis-Aconitate + H2O (R01900, EC 4.2.1.3). Catalysed by aconitate hydratase: HM131_03270, HM131_11395.
11. cis-Aconitate <=> Citrate. Citrate <=> cis-Aconitate + H2O (R01325, EC 4.2.1.3). Catalysed by aconitate hydratase: HM131_03270, HM131_11395.
12. Citrate <=> (3S)-Citryl-CoA. Reaction R01322. No gene is listed for this step.
13. (3S)-Citryl-CoA <=> Oxaloacetate + Acetyl-CoA. Reaction R00354. No gene is listed for this step.

[Lysine degradation, bacteria, L-lysine => glutarate => succinate/acetyl-CoA (module M00957, partly present)]
1. L-Lysine <=> 5-Aminopentanamide. Reaction R00449. No gene is listed for this step.
2. 5-Aminopentanamide <=> 5-Aminopentanoate. Reaction R02273. No gene is listed for this step.
3. 5-Aminopentanoate <=> 5-Oxopentanoate. 5-Aminopentanoate + 2-Oxoglutarate <=> 5-Oxopentanoate + L-Glutamate (R02274, EC 2.6.1.48). Catalysed by 4-aminobutyrate aminotransferase / (S)-3-amino-2-methylpropionate transaminase / 5-aminovalerate transaminase: HM131_05220.
4. 5-Oxopentanoate <=> Glutarate. 5-Oxopentanoate + NAD+ + H2O <=> Glutarate + NADH + H+ (R02401, EC 1.2.1.20). Catalysed by succinate-semialdehyde dehydrogenase / glutarate-semialdehyde dehydrogenase: gabD (HM131_05250), gabD (HM131_17515).
5. Glutarate + 2-Oxoglutarate <=> (S)-2-Hydroxyglutarate + Succinate. Glutarate + 2-Oxoglutarate + Oxygen <=> (S)-2-Hydroxyglutarate + Succinate + CO2 (R12216, EC 1.14.11.64). Catalysed by glutarate dioxygenase: HM131_05905.
6. (S)-2-Hydroxyglutarate <=> 2-Oxoglutarate. (S)-2-Hydroxyglutarate + Quinone <=> 2-Oxoglutarate + Hydroquinone (R12217, EC 1.1.5.13). Catalysed by (S)-2-hydroxyglutarate dehydrogenase: HM131_05910.
7. From the product of step 4: Glutarate <=> Glutaryl-CoA. Reaction R13035. No gene is listed for this step.
8. Glutaryl-CoA <=> Crotonoyl-CoA. Reaction R02488. No gene is listed for this step.
9. Crotonoyl-CoA <=> (S)-3-Hydroxybutanoyl-CoA. (S)-3-Hydroxybutanoyl-CoA <=> Crotonoyl-CoA + H2O (R03026, EC 4.2.1.17). Catalysed by enoyl-CoA hydratase: HM131_08395.
10. (S)-3-Hydroxybutanoyl-CoA <=> Acetoacetyl-CoA. (S)-3-Hydroxybutanoyl-CoA + NAD+ <=> Acetoacetyl-CoA + NADH + H+ (R01975, EC 1.1.1.35). Catalysed by 3-hydroxyacyl-CoA dehydrogenase: HM131_07310.
11. Acetoacetyl-CoA <=> Acetyl-CoA. 2 Acetyl-CoA <=> CoA + Acetoacetyl-CoA (R00238, EC 2.3.1.16, 2.3.1.9). Catalysed by acetyl-CoA C-acetyltransferase: HM131_03965, HM131_06310, HM131_06375, HM131_08545, HM131_11125; acetyl-CoA acyltransferase: HM131_02750, HM131_07315.

[Semi-phosphorylative Entner-Doudoroff pathway, gluconate => glycerate-3P (module M00308, partly present)]
1. D-Gluconic acid <=> 2-Dehydro-3-deoxy-D-gluconate. Reaction R01538. No gene is listed for this step.
2. 2-Dehydro-3-deoxy-D-gluconate <=> 2-Dehydro-3-deoxy-6-phospho-D-gluconate. ATP + 2-Dehydro-3-deoxy-D-gluconate <=> ADP + 2-Dehydro-3-deoxy-6-phospho-D-gluconate (R01541, EC 2.7.1.45). Catalysed by 2-dehydro-3-deoxygluconokinase: HM131_14430.
3. 2-Dehydro-3-deoxy-6-phospho-D-gluconate <=> D-Glyceraldehyde 3-phosphate + Pyruvate (R05605, EC 4.1.2.14). Catalysed by 2-dehydro-3-deoxyphosphogluconate aldolase / (4S)-4-hydroxy-2-oxoglutarate aldolase: HM131_14415.
4. D-Glyceraldehyde 3-phosphate <=> 3-Phospho-D-glyceroyl phosphate. Reaction R01061 (HM131_06910, HM131_08255), as in step 3 of module M00165. Alternatively: Reaction R01063 (HM131_08255), as in step 3 of module M00165.
5. 3-Phospho-D-glyceroyl phosphate <=> 3-Phospho-D-glycerate. Reaction R01512 (HM131_06915), as in step 2 of module M00165.

[Methylcitrate cycle (module M00982, partly present)]
1. Oxaloacetate + Propanoyl-CoA <=> 2-Methylcitrate. 2-Methylcitrate + CoA <=> Propanoyl-CoA + Oxaloacetate + H2O (R00931, EC 2.3.3.5). Catalysed by 2-methylcitrate synthase: HM131_08195.
2. 2-Methylcitrate <=> 2-Methyl-trans-aconitate. Reaction R11263. No gene is listed for this step.
3. 2-Methyl-trans-aconitate <=> (Z)-But-2-ene-1,2,3-tricarboxylate. Reaction R11264. No gene is listed for this step.
4. (Z)-But-2-ene-1,2,3-tricarboxylate <=> (2S,3R)-3-Hydroxybutane-1,2,3-tricarboxylate. (2S,3R)-3-Hydroxybutane-1,2,3-tricarboxylate <=> (Z)-But-2-ene-1,2,3-tricarboxylate + H2O (R04425, EC 4.2.1.99). Catalysed by aconitate hydratase A / 2-methylisocitrate dehydratase: HM131_03270, HM131_11395.
5. (2S,3R)-3-Hydroxybutane-1,2,3-tricarboxylate <=> Succinate. (2S,3R)-3-Hydroxybutane-1,2,3-tricarboxylate <=> Pyruvate + Succinate (R00409, EC 4.1.3.30). Catalysed by isocitrate/methylisocitrate lyase: HM131_07185.
6. Succinate <=> Fumarate. Reaction R02164 (HM131_08430, HM131_08435, HM131_08425), as in step 6 of module M00173.
7. Fumarate <=> (S)-Malate. Reaction R01082 (HM131_15285), as in step 5 of module M00173.
8. (S)-Malate <=> Oxaloacetate. Reaction R00342 (HM131_05500, HM131_08205), as in step 2 of module M00168. Alternatively: (S)-Malate + Quinone <=> Oxaloacetate + Hydroquinone (R00361, EC 1.1.5.4). Catalysed by malate dehydrogenase (quinone): HM131_02025.

[Homoprotocatechuate degradation, homoprotocatechuate => 2-oxohept-3-enedioate (module M00533, partly present)]
1. 3,4-Dihydroxyphenylacetate <=> 2-Hydroxy-5-carboxymethylmuconate semialdehyde. Reaction R03303. No gene is listed for this step.
2. 2-Hydroxy-5-carboxymethylmuconate semialdehyde <=> 5-Carboxymethyl-2-hydroxymuconate. 2-Hydroxy-5-carboxymethylmuconate semialdehyde + NAD+ + H2O <=> 5-Carboxymethyl-2-hydroxymuconate + NADH + H+ (R04418, EC 1.2.1.60). Catalysed by 5-carboxymethyl-2-hydroxymuconic-semialdehyde dehydrogenase: HM131_18380.
3. 5-Carboxymethyl-2-hydroxymuconate <=> 5-Carboxy-2-oxohept-3-enedioate (R04379, EC 5.3.3.10). Catalysed by 5-carboxymethyl-2-hydroxymuconate isomerase: HM131_18405.
4. 5-Carboxy-2-oxohept-3-enedioate <=> 2-Hydroxyhepta-2,4-dienedioate. 5-Carboxy-2-oxohept-3-enedioate <=> 2-Hydroxyhepta-2,4-dienedioate + CO2 (R04380, EC 4.1.1.68). Catalysed by 5-oxopent-3-ene-1,2,5-tricarboxylate decarboxylase / 2-hydroxyhepta-2,4-diene-1,7-dioate isomerase: HM131_18410, HM131_18415.
5. 2-Hydroxyhepta-2,4-dienedioate <=> 2-Oxohept-3-enedioate. 2-Oxohept-3-enedioate <=> 2-Hydroxyhepta-2,4-dienedioate (R04134, EC 5.3.3.-). Catalysed by 5-oxopent-3-ene-1,2,5-tricarboxylate decarboxylase / 2-hydroxyhepta-2,4-diene-1,7-dioate isomerase: HM131_18410, HM131_18415.

[Further reactions]
  Acetyl-CoA <=> Malonyl-CoA. ATP + Acetyl-CoA + HCO3- <=> ADP + Orthophosphate + Malonyl-CoA (R00742, EC 6.4.1.2). Catalysed by acetyl-CoA carboxylase, biotin carboxylase subunit: HM131_01845, HM131_05240, HM131_09715, HM131_11170; acetyl-CoA carboxylase carboxyl transferase subunit alpha: HM131_08170; acetyl-CoA carboxylase carboxyl transferase subunit beta: HM131_08165; acetyl-CoA carboxylase biotin carboxyl carrier protein: HM131_01840, HM131_05235, HM131_09710, HM131_11165.
  Propenoyl-CoA <=> Propanoyl-CoA. Propanoyl-CoA + NADP+ <=> Propenoyl-CoA + NADPH + H+ (R00919, EC 1.3.1.-). Catalysed by acrylyl-CoA reductase (NADPH): HM131_16830, HM131_17745.
  Propanoyl-CoA <=> (S)-Methylmalonyl-CoA. ATP + Propanoyl-CoA + HCO3- <=> ADP + Orthophosphate + (S)-Methylmalonyl-CoA (R01859, EC 6.4.1.3). Catalysed by propionyl-CoA carboxylase beta subunit: HM131_09885.
  (S)-Methylmalonyl-CoA <=> (R)-Methylmalonyl-CoA. (R)-Methylmalonyl-CoA <=> (S)-Methylmalonyl-CoA (R02765, EC 5.1.99.1). Catalysed by methylmalonyl-CoA/ethylmalonyl-CoA epimerase: HM131_20365.
  (R)-Methylmalonyl-CoA <=> Succinyl-CoA (R00833, EC 5.4.99.2). Catalysed by methylmalonyl-CoA mutase, N-terminal domain: HM131_09875; methylmalonyl-CoA mutase, C-terminal domain: HM131_09880.
  Catechol <=> 2-Hydroxymuconate semialdehyde. Catechol + Oxygen <=> 2-Hydroxymuconate semialdehyde (R00816, EC 1.13.11.2). Catalysed by catechol 2,3-dioxygenase: HM131_12985.
  Acetaldehyde <=> Acetyl-CoA. Acetaldehyde + CoA + NAD+ <=> Acetyl-CoA + NADH + H+ (R00228, EC 1.2.1.10). Catalysed by acetaldehyde dehydrogenase (acetylating): HM131_05470; acetaldehyde dehydrogenase / alcohol dehydrogenase: HM131_18835.
  4-Methylcatechol <=> 2-Hydroxy-5-methyl-cis,cis-muconic semialdehyde. 4-Methylcatechol + Oxygen <=> 2-Hydroxy-5-methyl-cis,cis-muconic semialdehyde (R05295, EC 1.13.11.2). Catalysed by catechol 2,3-dioxygenase: HM131_12985.
  (2S)-Ethylmalonyl-CoA <=> (2R)-Ethylmalonyl-CoA (R09979, EC 5.1.99.1). Catalysed by methylmalonyl-CoA/ethylmalonyl-CoA epimerase: HM131_20365.
  Oxaloacetate + Acetyl-CoA <=> Citrate. Citrate + CoA <=> Acetyl-CoA + H2O + Oxaloacetate (R00351, EC 2.3.3.1, 2.3.3.5). Catalysed by citrate synthase: HM131_08195, HM131_11100.
  Isocitrate <=> Oxalosuccinate. Isocitrate + NADP+ <=> Oxalosuccinate + NADPH + H+ (R01899, EC 1.1.1.42). Catalysed by isocitrate dehydrogenase: HM131_08200.
  Oxalosuccinate <=> 2-Oxoglutarate. Oxalosuccinate <=> 2-Oxoglutarate + CO2 (R00268, EC 1.1.1.42). Catalysed by isocitrate dehydrogenase: HM131_08200.
  2-Oxoglutarate <=> L-Glutamate. L-Glutamate + NADP+ + H2O <=> 2-Oxoglutarate + Ammonia + NADPH + H+ (R00248, EC 1.4.1.13, 1.4.1.3). Catalysed by glutamate dehydrogenase (NAD(P)+): HM131_17135; glutamate synthase (NADPH) large chain: HM131_02500; glutamate synthase (NADPH) small chain: HM131_02505.
  Glycine <=> L-Serine. 5,10-Methylenetetrahydrofolate + Glycine + H2O <=> Tetrahydrofolate + L-Serine (R00945, EC 2.1.2.1). Catalysed by glycine hydroxymethyltransferase: HM131_04125.
  Hydroxypyruvate <=> D-Glycerate. D-Glycerate + NAD+ <=> Hydroxypyruvate + NADH + H+ (R01388, EC 1.1.1.26). Catalysed by glyoxylate reductase: HM131_07480.
  D-Glycerate <=> 2-Phospho-D-glycerate. D-Glycerate + ATP <=> 2-Phospho-D-glycerate + ADP (R08572, EC 2.7.1.165). Catalysed by glycerate 2-kinase: HM131_04600, HM131_05835, HM131_18345.
  2-Phospho-D-glycerate <=> Phosphoenolpyruvate. 2-Phospho-D-glycerate <=> Phosphoenolpyruvate + H2O (R00658, EC 4.2.1.11). Catalysed by enolase 1/2/3: HM131_06930.
  2-(1,2-Epoxy-1,2-dihydrophenyl)acetyl-CoA <=> 2-Oxepin-2(3H)-ylideneacetyl-CoA (R09837, EC 5.3.3.18). Catalysed by 2-(1,2-epoxy-1,2-dihydrophenyl)acetyl-CoA isomerase: HM131_15230, HM131_16925.
  3-Oxo-5,6-dehydrosuberyl-CoA <=> 5-Carboxy-2-pentenoyl-CoA. 3-Oxo-5,6-dehydrosuberyl-CoA + CoA <=> 5-Carboxy-2-pentenoyl-CoA + Acetyl-CoA (R09839, EC 2.3.1.223). Catalysed by 2-(1,2-epoxy-1,2-dihydrophenyl)acetyl-CoA isomerase: HM131_15230, HM131_16925.
  (3S)-3-Hydroxyadipyl-CoA <=> 3-Oxoadipyl-CoA. (3S)-3-Hydroxyadipyl-CoA + NAD+ <=> 3-Oxoadipyl-CoA + NADH + H+ (R06941, EC 1.1.1.157). Catalysed by 3-hydroxybutyryl-CoA dehydrogenase: HM131_03970, HM131_08555, HM131_16950.
  3-Oxoadipyl-CoA <=> Succinyl-CoA. Succinyl-CoA + Acetyl-CoA <=> CoA + 3-Oxoadipyl-CoA (R00829, EC 2.3.1.16). Catalysed by acetyl-CoA acyltransferase: HM131_02750, HM131_07315.
  Acetate <=> Acetyl-CoA. ATP + Acetate + CoA <=> AMP + Diphosphate + Acetyl-CoA (R00235, EC 6.2.1.1). Catalysed by acetyl-CoA synthetase: HM131_01015, HM131_11145, HM131_16615.
  Formate + Tetrahydrofolate <=> 10-Formyltetrahydrofolate. Tetrahydrofolate + Formate + ATP <=> ADP + Orthophosphate + 10-Formyltetrahydrofolate (R00943, EC 6.3.4.3). Catalysed by formate--tetrahydrofolate ligase: HM131_10835.
  10-Formyltetrahydrofolate <=> 5,10-Methenyltetrahydrofolate. 5,10-Methenyltetrahydrofolate + H2O <=> 10-Formyltetrahydrofolate + H+ (R01655, EC 3.5.4.9). Catalysed by methylenetetrahydrofolate dehydrogenase (NADP+) / methenyltetrahydrofolate cyclohydrolase: HM131_09730.
  5,10-Methenyltetrahydrofolate <=> 5,10-Methylenetetrahydrofolate. 5,10-Methylenetetrahydrofolate + NADP+ <=> 5,10-Methenyltetrahydrofolate + NADPH (R01220, EC 1.5.1.5). Catalysed by methylenetetrahydrofolate dehydrogenase (NADP+) / methenyltetrahydrofolate cyclohydrolase: HM131_09730.
  5,10-Methylenetetrahydrofolate <=> 5-Methyltetrahydrofolate. 5-Methyltetrahydrofolate + NAD+ <=> 5,10-Methylenetetrahydrofolate + NADH + H+ (R07168, EC 1.5.1.54). Catalysed by methionine synthase / methylenetetrahydrofolate reductase (NADH): HM131_20190.
  (2R)-O-Phospho-3-sulfolactate <=> (2R)-3-Sulfolactate. (2R)-O-Phospho-3-sulfolactate + H2O <=> (2R)-3-Sulfolactate + Orthophosphate (R05789, EC 3.1.3.71). Catalysed by 2-phosphosulfolactate phosphatase: HM131_16935.
  (2R)-3-Sulfolactate <=> 3-Sulfopyruvate. (2R)-3-Sulfolactate + NAD+ <=> 3-Sulfopyruvate + NADH + H+ (R07136, EC 1.1.1.37). Catalysed by malate dehydrogenase: HM131_05500, HM131_08205.
  Ascorbate <=> L-Ascorbate 6-phosphate. Protein N(pi)-phospho-L-histidine + Ascorbate <=> Protein histidine + L-Ascorbate 6-phosphate (R07671, EC 2.7.1.194). Catalysed by ascorbate PTS system EIIB component: HM131_05290; ascorbate PTS system EIIC component: HM131_05285.
  3-Oxopropanoate <=> Acetyl-CoA. 3-Oxopropanoate + CoA + NAD+ <=> Acetyl-CoA + CO2 + NADH + H+ (R00705, EC 1.2.1.18, 1.2.1.27). Catalysed by malonate-semialdehyde dehydrogenase (acetylating) / methylmalonate-semialdehyde dehydrogenase: HM131_18535.
